Pathway: Methane metabolism - Salinibacter ruber M8
KEGG pathway srm00680
Organism: Salinibacter ruber M8 (Prokaryotes > Bacteria > Rhodothermota > Salinibacter)
Genes are placed on KEGG's reference pathway by orthology. The organism may not use every step.
Class: Metabolism > Energy metabolism

Formaldehyde assimilation, serine pathway (module M00346, partly present)
Step 1: Glycine => L-Serine. 5,10-Methylenetetrahydrofolate + Glycine + H2O <=> Tetrahydrofolate + L-Serine (R00945, EC 2.1.2.1). Catalysed by glycine hydroxymethyltransferase: glyA (SRM_00954).
Step 2: L-Serine => Hydroxypyruvate. Reaction R00588. No gene is listed for this step.
Step 3: Hydroxypyruvate => D-Glycerate. Reaction R01388. No gene is listed for this step.
Step 4: D-Glycerate => 2-Phospho-D-glycerate. D-Glycerate + ATP <=> 2-Phospho-D-glycerate + ADP (R08572, EC 2.7.1.165). Catalysed by glycerate 2-kinase: ttuD (SRM_01748).
Step 5: 2-Phospho-D-glycerate <=> Phosphoenolpyruvate. 2-Phospho-D-glycerate <=> Phosphoenolpyruvate + H2O (R00658, EC 4.2.1.11). Catalysed by enolase 1/2/3: eno2 (SRM_00965).
Step 6: Phosphoenolpyruvate => Oxaloacetate. Orthophosphate + Oxaloacetate <=> H2O + Phosphoenolpyruvate + CO2 (R00345, EC 4.1.1.31). Catalysed by phosphoenolpyruvate carboxylase: ppc (SRM_00100).
Step 7: Oxaloacetate => (S)-Malate. (S)-Malate + NAD+ <=> Oxaloacetate + NADH + H+ (R00342, EC 1.1.1.37). Catalysed by malate dehydrogenase: mdh (SRM_01768).
Step 8: (S)-Malate => L-Malyl-CoA. Reaction R01256. No gene is listed for this step.
Step 9: L-Malyl-CoA => Glyoxylate. Reaction R00473. No gene is listed for this step.
Step 10: Glyoxylate => Glycine. Reaction R00588. No gene is listed for this step.

Coenzyme M biosynthesis (module M00358, partly present)
Step 1: Phosphoenolpyruvate => (2R)-O-Phospho-3-sulfolactate. (2R)-O-Phospho-3-sulfolactate <=> Sulfite + Phosphoenolpyruvate (R07476, EC 4.4.1.19). Catalysed by phosphosulfolactate synthase: comA (SRM_00021).
Step 2: (2R)-O-Phospho-3-sulfolactate => (2R)-3-Sulfolactate. (2R)-O-Phospho-3-sulfolactate + H2O <=> (2R)-3-Sulfolactate + Orthophosphate (R05789, EC 3.1.3.71). Catalysed by 2-phosphosulfolactate phosphatase: comB (SRM_01818).
Step 3: (2R)-3-Sulfolactate => 3-Sulfopyruvate. (2R)-3-Sulfolactate + NAD+ <=> 3-Sulfopyruvate + NADH + H+ (R07136, EC 1.1.1.37). Catalysed by malate dehydrogenase: mdh.
Step 4: 3-Sulfopyruvate => Sulfoacetaldehyde. Reaction R05774. No gene is listed for this step.
Step 5: Sulfoacetaldehyde => Coenzyme M. Reaction R09153. No gene is listed for this step.

Further reactions
  Acetate <=> Acetyl-CoA. ATP + Acetate + CoA <=> AMP + Diphosphate + Acetyl-CoA (R00235, EC 6.2.1.1). Catalysed by acetyl-CoA synthetase: acs (SRM_01888), acs (SRM_02029).
  Glycerone phosphate <=> D-Fructose 1,6-bisphosphate. D-Fructose 1,6-bisphosphate <=> Glycerone phosphate + D-Glyceraldehyde 3-phosphate (R01068, EC 4.1.2.13). Catalysed by fructose-bisphosphate aldolase, class I: fbaB (SRM_02117).
  D-Fructose 1,6-bisphosphate => D-Fructose 6-phosphate. D-Fructose 1,6-bisphosphate + H2O <=> D-Fructose 6-phosphate + Orthophosphate (R00762, EC 3.1.3.11). Catalysed by fructose-1,6-bisphosphatase I: fbp (SRM_01667), fbp (SRM_02064).
  D-Fructose 6-phosphate => D-Fructose 1,6-bisphosphate. ATP + D-Fructose 6-phosphate <=> ADP + D-Fructose 1,6-bisphosphate (R00756, EC 2.7.1.11). Catalysed by 6-phosphofructokinase 1: pfkA (SRM_01004); ATP-dependent phosphofructokinase / diphosphate-dependent phosphofructokinase: pfkA (SRM_02332).
  3-Phosphonooxypyruvate => O-Phospho-L-serine. O-Phospho-L-serine + 2-Oxoglutarate <=> 3-Phosphonooxypyruvate + L-Glutamate (R04173, EC 2.6.1.52). Catalysed by phosphoserine aminotransferase: serC (SRM_02433).
  L-Serine => 5,10-Methylenetetrahydromethanopterin. L-Serine + 5,6,7,8-Tetrahydromethanopterin <=> 5,10-Methylenetetrahydromethanopterin + Glycine + H2O (R09099, EC 2.1.2.1). Catalysed by glycine hydroxymethyltransferase: glyA.
  2-Phospho-D-glycerate <=> 3-Phospho-D-glycerate (R01518, EC 5.4.2.12). Catalysed by 2,3-bisphosphoglycerate-independent phosphoglycerate mutase: SRM_02205, gpmI (SRM_02575).
  Pyruvate => Phosphoenolpyruvate. ATP + Pyruvate + H2O <=> AMP + Phosphoenolpyruvate + Orthophosphate (R00199, EC 2.7.9.2). Catalysed by pyruvate, water dikinase: ppsA (SRM_01316).
